1196166.3 (emmamglass/PATHGENN): Fatty acid biosynthesis
Organism: Listeria monocytogenes serotype 1/2a str. 10-0813
40 reactions and 18 genes.
The model file names no subsystems; reactions are grouped by the subsystem or pathway that their identifiers have in BiGG, VMH, KEGG or MetaCyc, so a group may be only a fragment of its pathway.
The model names genes by KEGG entries, such as lmoc:LMOSLCC5850_0814. These are probably homologs, not this organism's own genes.

reaction | equation | compartment | EC | gene rule | PMID
rxn31275_c: C-acyltransferase(decarboxylating, oxoacyl- and enoyl-reducing) | Myristoyl-ACP + NAD <-> (2E)-Tetradecenoyl-[acp] + NADH + 2 H+ | cytosol | 1.3.1.9, 2.3.1.86 | lmoc:LMOSLCC5850_0814 or lmo:lmo0970 or liv:LIV_0753 | -
rxn30116_c: C-acyltransferase(decarboxylating, oxoacyl- and enoyl-reducing and | NADP + Myristoyl-ACP <-> NADPH + 2 H+ + (2E)-Tetradecenoyl-[acp] | cytosol | 1.3.1.10, 2.3.1.85 | lmo:lmo0970 or lmt:LMRG_02762 | -
rxn31326_c: Fatty-Acid Synthase | HMA <-> H2O + (2E)-Tetradecenoyl-[acp] | cytosol | 2.3.1.85, 2.3.1.86, 4.2.1.59 | lmo:lmo2524 | -
rxn38011_c: ACCOACr | ATP + Acetyl-CoA + H2CO3 -> Malonyl-CoA + ADP + Phosphate + H+ | cytosol | 6.4.1.2 | lmt:LMRG_01394 or lmt:LMRG_00806 or lmt:LMRG_01395 or lmo:lmo1357 | -
rxn30156_c: FabD | ACP + H+ + Malonyl-CoA <-> Malonyl-acyl-carrierprotein- + CoA | cytosol | 2.3.1.39, 2.3.1.85, 2.3.1.86 | lmt:LMRG_00955 | -
rxn38482_c: 3-oxo-hexanoyl-[acyl-carrier protein] synthase | Butyryl-ACP + Malonyl-acyl-carrierprotein- <-> CO2 + 3-Oxohexanoyl-[acp] + ACP | cytosol | 2.3.1.179, 2.3.1.180, 2.3.1.41 | lmt:LMRG_01631 | -
rxn38484_c: 3-Hydroxyhexanoyl-[Acyl-Carrier Protein] Reductase | D-3-Hydroxyhexanoyl-[acp] + NADP <-> 3-Oxohexanoyl-[acp] + NADPH | cytosol | 1.1.1.100, 2.3.1.85, 2.3.1.86 | mhg:MHY_17600 or lmo:lmo1807 or lmo:lmo1394 or lmo:lmo2815 or spoa:EQM13_17665 | -
rxn31276_c: 3-oxoacyl-[acyl-carrier-protein] synthase | Myristoyl-ACP + Malonyl-acyl-carrierprotein- <-> CO2 + 3-oxohexadecanoyl-acp + ACP | cytosol | 2.3.1.179, 2.3.1.180, 2.3.1.41 | lmt:LMRG_01631 | -
rxn31257_c: (3R)-3-Hydroxypalmitoyl-[acyl-carrier-protein]:NADP+ oxidoreductase | R-3-hydroxypalmitoyl-acyl-carrierprotein- + NADP + 2 H+ <-> 3-oxohexadecanoyl-acp + NADPH | cytosol | 1.1.1.100, 2.3.1.85, 2.3.1.86 | mhg:MHY_17600 or lmo:lmo1807 or lmo:lmo1394 or lmo:lmo2815 or spoa:EQM13_17665 | -
rxn38486_c: 3-oxo-decanoyl-[acyl-carrier protein] synthase | Octanoyl-ACP + Malonyl-acyl-carrierprotein- <-> CO2 + 3-oxodecanoyl-acp + ACP | cytosol | 2.3.1.179, 2.3.1.180, 2.3.1.41 | lmt:LMRG_01631 | -
rxn31255_c: (3R)-3-Hydroxydecanoyl-[acyl-carrier-protein]:NADP+ oxidoreductase | (R)-3-Hydroxydecanoyl-[acyl-carrier protein] + NADP <-> 3-oxodecanoyl-acp + NADPH + H+ | cytosol | 1.1.1.100, 2.3.1.85, 2.3.1.86 | mhg:MHY_17600 or lmo:lmo1807 or lmo:lmo1394 or lmo:lmo2815 or spoa:EQM13_17665 | -
rxn38490_c: Beta-Ketoacyl-Acp Synthetase | Dodecanoyl-ACP + Malonyl-acyl-carrierprotein- <-> CO2 + 3-oxotetradecanoyl-acp + ACP | cytosol | 2.3.1.179, 2.3.1.180, 2.3.1.41 | lmt:LMRG_01631 | -
rxn38492_c: 3-Oxo-Meristoyl-[Acyl-Carrier Protein] Reductase | HMA + NADP <-> 3-oxotetradecanoyl-acp + NADPH | cytosol | 1.1.1.100, 2.3.1.85, 2.3.1.86 | mhg:MHY_17600 or lmo:lmo1807 or lmo:lmo1394 or lmo:lmo2815 or spoa:EQM13_17665 | -
rxn38485_c: 3-oxo-octanoyl-[acyl-carrier protein] synthase | H+ + Hexanoyl-ACP + Malonyl-acyl-carrierprotein- <-> CO2 + 3-oxooctanoyl-acp + ACP | cytosol | 2.3.1.179, 2.3.1.180, 2.3.1.41 | lmt:LMRG_01631 | -
rxn31256_c: (3R)-3-Hydroxyoctanoyl-[acyl-carrier-protein]:NADP+ oxidoreductase | (R)-3-Hydroxyoctanoyl-[acyl-carrier protein] + NADP <-> 3-oxooctanoyl-acp + NADPH + H+ | cytosol | 1.1.1.100, 2.3.1.85, 2.3.1.86 | mhg:MHY_17600 or lmo:lmo1807 or lmo:lmo1394 or lmo:lmo2815 or spoa:EQM13_17665 | -
rxn37965_c: Acetoacetyl-[Acyl-Carrier Protein] Synthase | Acetyl-ACP + Malonyl-acyl-carrierprotein- <-> CO2 + Acetoacetyl-ACP + ACP | cytosol | 2.3.1.179, 2.3.1.180, 2.3.1.41 | lmt:LMRG_01631 | -
rxn31254_c: (3R)-3-Hydroxybutanoyl-[acyl-carrier protein]:NADP+ oxidoreductase | (R)-3-Hydroxybutanoyl-[acyl-carrier protein] + NADP <-> Acetoacetyl-ACP + NADPH | cytosol | 1.1.1.100, 2.3.1.85, 2.3.1.86 | mhg:MHY_17600 or lmo:lmo1807 or lmo:lmo1394 or lmo:lmo2815 or spoa:EQM13_17665 | -
rxn38487_c: 3-oxo-dodecanoyl-[acyl-carrier protein] synthase | Decanoyl-ACP + Malonyl-acyl-carrierprotein- <-> CO2 + 3-oxododecanoyl-acp + ACP | cytosol | 2.3.1.179, 2.3.1.180, 2.3.1.41 | lmt:LMRG_01631 | -
rxn38489_c: 3-Oxo-Dodecanoyl-[Acyl-Carrier Protein] Reductase | D-3-Hydroxydodecanoyl-[acp] + NADP <-> 3-oxododecanoyl-acp + NADPH | cytosol | 1.1.1.100, 2.3.1.85, 2.3.1.86 | mhg:MHY_17600 or lmo:lmo1807 or lmo:lmo1394 or lmo:lmo2815 or spoa:EQM13_17665 | -
rxn30096_c: 3-Oxoacyl-[Acyl-Carrier-Protein] Synthase Homolog | H+ + hexadecanoyl-acp + Malonyl-acyl-carrierprotein- <-> 3-Oxostearoyl-[acp] + CO2 + ACP | cytosol | 2.3.1.-, 2.3.1.179, 2.3.1.41 | lmt:LMRG_01631 | -
rxn05349_c: acetyl-CoA:[acyl-carrier-protein] S-acetyltransferase | Acetyl-CoA + ACP <-> CoA + Acetyl-ACP | cytosol | 2.3.1.179, 2.3.1.180, 2.3.1.38 | - | -
rxn31323_c: Fatty-Acid Synthase | (R)-3-Hydroxyoctanoyl-[acyl-carrier protein] <-> H2O + (2E)-Octenoyl-[acp] | cytosol | 2.3.1.85, 2.3.1.86, 4.2.1.58 | lmo:lmo2524 | -
rxn25746_c: Trans Oct-2-Enoyl-[Acp] Reductase | Octanoyl-ACP + NAD <-> (2E)-Octenoyl-[acp] + NADH + H+ | cytosol | 1.3.1.9, 2.3.1.86 | lmoc:LMOSLCC5850_0814 or lmo:lmo0970 or liv:LIV_0753 | -
rxn34718_c: Enoyl-[Acyl-Carrier-Protein] Reductase (Nadph) (N-C8:0) | NADPH + H+ + (2E)-Octenoyl-[acp] <-> NADP + Octanoyl-ACP | cytosol | 1.3.1.10, 1.3.1.39, 2.3.1.85 | lmo:lmo0970 or lmt:LMRG_02762 | -
rxn31322_c: Fatty-Acid Synthase | D-3-Hydroxyhexanoyl-[acp] <-> H2O + (2E)-Hexenoyl-[acp] | cytosol | 2.3.1.85, 2.3.1.86, 4.2.1.58 | lmo:lmo2524 | -
rxn25745_c: Trans Hex-2-Enoyl-[Acp]-Reductase | Hexanoyl-ACP + NAD <-> (2E)-Hexenoyl-[acp] + NADH + H+ | cytosol | 1.3.1.9, 2.3.1.86 | lmoc:LMOSLCC5850_0814 or lmo:lmo0970 or liv:LIV_0753 | -
rxn34717_c: Enoyl-[Acyl-Carrier-Protein] Reductase (Nadph) (N-C6:0) | NADPH + H+ + (2E)-Hexenoyl-[acp] <-> NADP + Hexanoyl-ACP | cytosol | 1.3.1.10, 1.3.1.39, 2.3.1.85 | lmo:lmo0970 or lmt:LMRG_02762 | -
rxn31324_c: Fatty-Acid Synthase | (R)-3-Hydroxydecanoyl-[acyl-carrier protein] <-> H2O + H+ + (2E)-Decenoyl-[acp] | cytosol | 2.3.1.85, 2.3.1.86, 4.2.1.58 | lmo:lmo2524 | -
rxn31272_c: 2enoyl-acp reductase (c10:0) | Decanoyl-ACP + NAD <-> (2E)-Decenoyl-[acp] + NADH + 2 H+ | cytosol | 1.3.1.9, 2.3.1.86 | lmoc:LMOSLCC5850_0814 or lmo:lmo0970 or liv:LIV_0753 | -
rxn34709_c: Enoyl-[Acyl-Carrier-Protein] Reductase (Nadph) (N-C10:0) | NADPH + 2 H+ + (2E)-Decenoyl-[acp] <-> NADP + Decanoyl-ACP | cytosol | 1.3.1.10, 2.3.1.85 | lmo:lmo0970 or lmt:LMRG_02762 | -
rxn31321_c: Crotonoyl-[Acyl-Carrier-Protein] Hydratase | (R)-3-Hydroxybutanoyl-[acyl-carrier protein] <-> H2O + But-2-enoyl-[acyl-carrier protein] | cytosol | 4.2.1.58 | lmo:lmo2524 | -
rxn31253_c: 2enoyl-acp reductase (c4:0) | Butyryl-ACP + NAD <-> But-2-enoyl-[acyl-carrier protein] + NADH + 2 H+ | cytosol | 1.3.1.9, 2.3.1.86 | lmoc:LMOSLCC5850_0814 or lmo:lmo0970 or liv:LIV_0753 | -
rxn34716_c: Enoyl-[Acyl-Carrier-Protein] Reductase (Nadph) (N-C4:0) | NADPH + 2 H+ + But-2-enoyl-[acyl-carrier protein] <-> NADP + Butyryl-ACP | cytosol | 1.3.1.10 | lmo:lmo0970 or lmt:LMRG_02762 | -
rxn31325_c: Fatty-Acid Synthase | D-3-Hydroxydodecanoyl-[acp] <-> H2O + (2E)-Dodecenoyl-[acp] | cytosol | 2.3.1.85, 2.3.1.86, 4.2.1.58 | lmo:lmo2524 | -
rxn25749_c: Trans Dodec-2-Enoyl-[Acp] Reductase | Dodecanoyl-ACP + NAD <-> (2E)-Dodecenoyl-[acp] + NADH + 2 H+ | cytosol | 1.3.1.9, 2.3.1.86 | lmoc:LMOSLCC5850_0814 or lmo:lmo0970 or liv:LIV_0753 | -
rxn34710_c: Enoyl-[Acyl-Carrier-Protein] Reductase (Nadph) (N-C12:0) | NADPH + 2 H+ + (2E)-Dodecenoyl-[acp] <-> NADP + Dodecanoyl-ACP | cytosol | 1.3.1.10, 1.3.1.39, 2.3.1.85 | lmo:lmo0970 or lmt:LMRG_02762 | -
rxn31327_c: Fatty-Acid Synthase | 2 H+ + R-3-hydroxypalmitoyl-acyl-carrierprotein- <-> H2O + (2E)-Hexadecenoyl-[acp] | cytosol | 2.3.1.85, 2.3.1.86, 4.2.1.61 | lmo:lmo2524 | -
rxn31277_c: 2enoyl-acp reductase (c16:0) | hexadecanoyl-acp + NAD <-> (2E)-Hexadecenoyl-[acp] + NADH + H+ | cytosol | 1.3.1.9, 2.3.1.86 | lmoc:LMOSLCC5850_0814 or lmo:lmo0970 or liv:LIV_0753 | -
rxn31887_c: Hexadecanoyl-[Acyl-Carrier Protein:Malonyl-Coa | NADPH + H+ + (2E)-Hexadecenoyl-[acp] <-> NADP + hexadecanoyl-acp | cytosol | 1.3.1.10, 2.3.1.85 | lmo:lmo0970 or lmt:LMRG_02762 | -
rxn37337_c: Acyl-Coenzyme A Ligase | ATP + CoA + Palmitate -> PPi + AMP + H+ + Palmitoyl-CoA | cytosol | 6.2.1.3 | bgm:CAL15_20670 or ipo:Ilyop_2170 | -